Pentose and glucuronate interconversions in Raoultella planticola ATCC 33531
Subsystem of AGORA 1.03 Raoultella planticola ATCC 33531, a genome-scale metabolic model of Raoultella planticola ATCC 33531. It holds 22 reactions and 32 genes.

1. 2,5-dioxopentanoate:NADP+ 5-oxidoreductase (25DOPOX)
   2,5-Dioxopentanoate + H2O + NADP+ <-> 2-Oxoglutarate + 2 H+ + NADPH  (cytosol)
   Genes: g.242501.CDS.604

2. arabinose-5-phosphate isomerase (A5PISO), EC 5.3.1.13
   D-ribulose 5-phosphate(2-) <-> D-Arabinose 5-phosphate  (cytosol)
   Genes: g.242501.CDS.1486 or g.242501.CDS.4127

3. ATP:D-arabinose 5-phosphotransferase (ARABDPT)
   D-Arabinose + ATP <-> ADP + D-Arabinose 5-phosphate + H+  (cytosol)
   Genes: g.242501.CDS.1721

4. D-arabitol dehydrogenase (ABTDG), EC 1.1.1.11
   D-Arabitol + NAD+ <-> H+ + NADH + D-xylulose  (cytosol)
   Genes: g.242501.CDS.1966 or g.242501.CDS.1966

5. xylose isomerase (XYLI1), EC 5.3.1.5
   aldehydo-D-xylose <-> D-xylulose  (cytosol)
   Genes: (g.242501.CDS.117 or g.242501.CDS.1677) or (g.242501.CDS.585 or g.242501.CDS.419)

6. altronate hydrolase (ALTRH), EC 4.2.1.7
   D-Altronate -> 2-Dehydro-3-deoxy-D-gluconate + H2O  (cytosol)

7. 2-dehydro-3-deoxygluconokinase (DDGLK), EC 2.7.1.178, 2.7.1.45
   2-Dehydro-3-deoxy-D-gluconate + ATP -> 2-Dehydro-3-deoxy-D-gluconate 6-phosphate + ADP + H+  (cytosol)
   Genes: g.242501.CDS.1907

8. L-arabinose isomerase (ARAI), EC 5.3.1.4, 5.3.1.5
   L-arabinose <-> L-Ribulose  (cytosol)
   Genes: g.242501.CDS.472 or (g.242501.CDS.3402 or g.242501.CDS.3786)

9. D ribose aldose ketose isomerase (DRIBI)
   D-ribose <-> D-ribulose  (cytosol)
   Genes: g.242501.CDS.4396

10. ribitol dehydrogenase (RBTDG), EC 1.1.1.56
   NAD+ + D-ribitol <-> H+ + NADH + D-ribulose  (cytosol)
   Genes: g.242501.CDS.2916 or g.242501.CDS.2916

11. glucuronate isomerase (D-glucuronate) (GUI1), EC 5.3.1.12
   D-glucuronate <-> D-Fructuronate  (cytosol)
   Genes: g.242501.CDS.48 or g.242501.CDS.1468

12. Mannonate oxidoreductase (MANAO), EC 1.1.1.57
   D-Mannonate + NAD+ <-> D-Fructuronate + H+ + NADH  (cytosol)
   Genes: g.242501.CDS.2162 or g.242501.CDS.3683

13. glucuronate isomerase (D-galacturonate) (GUI2), EC 5.3.1.12
   D-Galacturonate <-> D-Tagaturonate  (cytosol)
   Genes: g.242501.CDS.1468 or g.242501.CDS.48

14. tagaturonate reductase (TAGURr), EC 1.1.1.58
   D-Altronate + NAD+ <-> H+ + NADH + D-Tagaturonate  (cytosol)
   Genes: g.242501.CDS.2939

15. 3-keto-L-gulonate 6-phosphate decarboxylase (KG6PDC), EC 4.1.1.85
   3-keto-L-gulonate-6-phosphate + H+ -> CO2 + L-Xylulose 5-phosphate  (cytosol)
   Genes: g.242501.CDS.252

16. L-ribulose-5-phosphate 3-epimerase (RB5PE)
   L-Ribulose 5-phosphate <-> L-Xylulose 5-phosphate  (cytosol)
   Genes: g.242501.CDS.358 or g.242501.CDS.4061

17. lacaldehyde reductase (R-propane-1,2-diol forming) (LCARR), EC 1.1.1.77
   H+ + (R)-lactaldehyde + NADH <-> (R)-propane-1,2-diol + NAD+  (cytosol)
   Genes: g.242501.CDS.1542

18. D-mannonate hydrolyase (MNNH), EC 4.2.1.8
   D-Mannonate -> 2-Dehydro-3-deoxy-D-gluconate + H2O  (cytosol)
   Genes: (g.242501.CDS.2046 or g.242501.CDS.178) or g.242501.CDS.1562

19. ATP:D-ribulose-5-phosphate 1-phosphotransferase (PRKIN)
   ATP + D-ribulose 5-phosphate(2-) <-> ADP + H+ + D-Ribulose 1,5-bisphosphate  (cytosol)
   Genes: g.242501.CDS.140

20. L-ribulose-phosphate 4-epimerase (RBP4E), EC 5.1.3.4
   L-Ribulose 5-phosphate <-> D-xylulose 5-phosphate(2-)  (cytosol)
   Genes: g.242501.CDS.574

21. Rhamnulokinase (RMK2)
   ATP + L-xylulose <-> ADP + H+ + L-Xylulose 1-phosphate  (cytosol)
   Genes: g.242501.CDS.85

22. UDPglucoseNAD+ oxidoreductase (UDPGDr)
   H2O + 2 NAD+ + UDPglucose <-> 3 H+ + 2 NADH + UDP-D-glucuronate  (cytosol)
   Genes: g.242501.CDS.2413 or g.242501.CDS.219

Genes: g.242501.CDS.604, g.242501.CDS.1486, g.242501.CDS.4127, g.242501.CDS.1966, g.242501.CDS.1721, g.242501.CDS.472, g.242501.CDS.3402, g.242501.CDS.3786, g.242501.CDS.1907, g.242501.CDS.4396, g.242501.CDS.48, g.242501.CDS.1468, g.242501.CDS.252, g.242501.CDS.1542, g.242501.CDS.2162, g.242501.CDS.3683, g.242501.CDS.2046, g.242501.CDS.178, g.242501.CDS.1562, g.242501.CDS.140, g.242501.CDS.358, g.242501.CDS.4061, g.242501.CDS.574, g.242501.CDS.2916, g.242501.CDS.85, g.242501.CDS.2939, g.242501.CDS.2413, g.242501.CDS.219, g.242501.CDS.117, g.242501.CDS.1677, g.242501.CDS.585, g.242501.CDS.419